Vitamins and Cofactor Biosynthesis in an organism or community that the file does not name
Subsystem of SRR9222239.asm1 (Gibbons-Lab/2021_microbiome_course_data), a genome-scale metabolic model of an organism or community that the file does not name. It holds 4 reactions and 1 gene.
The model file names no subsystems; reactions are grouped by the subsystem or pathway that their identifiers have in BiGG, VMH, KEGG or MetaCyc, so a group may be only a fragment of its pathway.

- Adenosyl-cobyric acid + D-1-Aminopropan-2-ol O-phosphate + ATP -> Adenosyl cobinamide phosphate + ADP + H+ + Phosphate in the cytosol. Adenosylcobinamide-phosphate synthase (EC 6.3.1.10), no gene assigned. Rhea 21896, 21897; KEGG R06529; MetaNetX MNXR95439.
- D-4'-Phosphopantothenate + CTP + L-Cysteine -> N-((R)-4-Phosphopantothenoyl)-L-cysteine + CDP + H+ + Phosphate in the cytosol. Phosphopantothenate-cysteine ligase (EC 6.3.2.5), encoded by k141_78_22. MetaNetX MNXR103118.
- 5-amino-1-(5-phospho-D-ribosyl)imidazole -> 5-hydroxybenzimidazole + Formate + Ammonium + Phosphate in the cytosol. 5-hydroxybenzimidazole synthase, no gene assigned. MetaNetX MNXR95077.
- 5-hydroxybenzimidazole + 2 S-Adenosyl-L-methionine + NADPH -> 2 S-Adenosyl-L-homocysteine + 5,6-Dimethylbenzimidazole + H2O + H+ + NADP+ in the cytosol. 5-hydroxybenzimidazole methyltransferase, no gene assigned. MetaNetX MNXR95075.